P1_C10 (Mvgnu/glyclact): Phosphonate and phosphinate metabolism
Organism: an organism or community that the file does not name
3 reactions and 1 gene.
The model file names no subsystems; reactions are grouped by the subsystem or pathway that their identifiers have in BiGG, VMH, KEGG or MetaCyc, so a group may be only a fragment of its pathway.

1. 2 aminoethylphosphonate pyruvate transaminase (AEPTA)
   2-Aminoethylphosphonate + Pyruvate <-> L-Alanine + Phosphonoacetaldehyde + H+  (cytosol)

2. Phosphonoaldehyde dehydrogenase   NADH (PALDO2)
   NADH + O2 + Phosphonoacetaldehyde <-> H2O + NAD+ + Phosphonoacetate  (cytosol)

3. Phosphonoacetate hydrolase (PHNACH)
   H2O + Phosphonoacetate -> Acetate + Phosphate  (cytosol)
   Genes: NLLLEJLF_04158